One subsystem of 119857.297 (emmamglass/PATHGENN), a genome-scale metabolic model of Francisella tularensis subsp. holarctica: 22 reactions and 27 genes.
The model file names no subsystems; reactions are grouped by the subsystem or pathway that their identifiers have in BiGG, VMH, KEGG or MetaCyc, so a group may be only a fragment of its pathway.
Identifiers like lagg:B0E33_10030 are KEGG genes, often of other species, which seem to stand in for this genome's matching genes.

- 4-Guanidinobutanamide + H2O → 4-Guanidinobutanoate + NH3 in the cytosol. 4-Guanidinobutanamide amidohydrolase (EC 3.5.1.4), encoded by lagg:B0E33_10030 or vei:Veis_0353.
- Ornithine → L-Proline + NH3 in the cytosol. L-Ornithine Ammonia-Lyase (Cyclizing; L-Proline-Forming) (EC 4.3.1.12), encoded by car:cauri_1343 or ftn:FTN_1444 or ftl:FTL_0578.
- NADP + L-Proline ⇌ NADPH + 2 H+ + 1-Pyrroline-5-carboxylate in the cytosol. 1-pyrroline-5-carboxylate reductase (EC 1.5.1.2), encoded by ftl:FTL_0549.
- NAD + L-Proline ⇌ NADH + 2 H+ + 1-Pyrroline-5-carboxylate in the cytosol. 1-pyrroline-5-carboxylate reductase (EC 1.5.1.2), encoded by ftl:FTL_0549.
- N4-Acetylaminobutanal + H2O + NAD ⇌ 4-Acetamidobutanoate + NADH + 2 H+ in the cytosol. N4-Acetylaminobutanal:NAD+ oxidoreductase (EC 1.2.1.3), encoded by ftu:FTT_0552.
- 4-Aminobutanal + H2O + NADP ⇌ GABA + NADPH + 2 H+ in the cytosol. 4-Aminobutyraldehyde:NAD+ oxidoreductase (EC 1.2.1.3), encoded by ftu:FTT_0552.
- H2O + NAD + 4-Aminobutanal ⇌ NADH + 2 H+ + GABA in the cytosol. 1-pyrroline dehydrogenase (EC 1.2.1.-, 1.2.1.19, 1.2.1.3), encoded by ftu:FTT_0552.
- 4-Hydroxy-L-glutamate + NADH + 2 H+ ⇌ L-4-Hydroxyglutamatesemialdehyde + H2O + NAD in the cytosol. L-erythro-4-Hydroxyglutamate:NAD+ oxidoreductase (EC 1.5.1.12, 1.5.99.8), encoded by fth:FTH_0799.
- 2-Oxoglutarate + Ornithine ⇌ L-Glutamate + L-Glutamate5-semialdehyde in the cytosol. L-Ornithine:2-oxo-acid aminotransferase (EC 2.6.1.13), encoded by rain:Rai3103_11035 or gbr:Gbro_1644.
- L-Glutamate5-semialdehyde + H2O + NAD ⇌ NADH + L-Glutamate + 2 H+ in the cytosol. L-Glutamate 5-semialdehyde:NAD+ oxidoreductase (EC 1.2.1.88, 1.5.1.12), encoded by fth:FTH_0799.
- (2S,4R)-2-amino-4-hydroxypentanedioate + 2-Oxoglutarate ⇌ (2R)-2-hydroxy-4-oxopentanedioate + L-Glutamate in the cytosol. L-erythro-4-Hydroxyglutamate:2-oxoglutarate aminotransferase (EC 2.6.1.1, 2.6.1.23), encoded by ftl:FTL_0789 or ftl:FTL_0387.
- Acetyl-CoA + L-Glutamate → N-Acetyl-L-glutamate + CoA + H+ in the cytosol. Amino-Acid N-Acetyltransferase (EC 2.3.1.1), encoded by cthi:THC_0322 or grc:GI584_01960.
- gamma-L-Glutamylputrescine + H2O + O2 → gamma-glutamyl-gamma-butyraldehyde + NH3 + H2O2 in the cytosol. rxn05124 (EC 1.4.3.-, 1.4.3.M3), encoded by bac:BamMC406_5161.
- L-Arginine + H+ ⇌ Agmatine + CO2 in the cytosol. ARGDC (EC 4.1.1.19), encoded by ftu:FTT_0432 or ftl:FTL_0501.
- H2O + Agmatine → NH3 + N-Carbamoylputrescine in the cytosol. AGMATINE-DEIMINASE-RXN (EC 3.5.3.12), encoded by ftu:FTT_0434 or ftc:DA46_191.
- N-Carbamoylputrescine + H2O + 2 H+ → Putrescine + CO2 + NH3 in the cytosol. N-Carbamoylputrescine amidohydrolase (EC 3.5.1.53), encoded by ftu:FTT_0435 or ftl:FTL_0505.
- Acetyl-CoA + Putrescine → N-Acetylputrescine + CoA + H+ in the cytosol. Acetyl-Coa:Putrescine N-Acetyltransferase (EC 2.3.1.57), encoded by kol:Kole_1186 or lwi:UE46_02515.
- Ornithine + H+ → CO2 + Putrescine in the cytosol. Ornithine Decarboxylase (EC 4.1.1.17), encoded by nsh:GXM_10276.
- trans-4-Hydroxy-L-proline + NAD ⇌ 3-Hydroxy-L-1-pyrroline-5-carboxylate + NADH + 2 H+ in the cytosol. HPROa (EC 1.5.1.2), encoded by ftl:FTL_0549.
- NADP + trans-4-Hydroxy-L-proline ⇌ NADPH + 2 H+ + 3-Hydroxy-L-1-pyrroline-5-carboxylate in the cytosol. L-hydroxyproline dehydrogenase (NADP) (EC 1.5.1.2), encoded by ftl:FTL_0549.
- ATP + Urea + H2CO3 ⇌ ADP + Phosphate + H+ + Allophanate in the cytosol. Urea:carbon-dioxide ligase (ADP-forming) (EC 6.3.4.6), encoded by vas:GT360_15580.
- Allophanate + H2O + 3 H+ → 2 CO2 + 2 NH3 in the cytosol. Urea-1-carboxylate amidohydrolase (EC 3.5.1.54), encoded by acb:A1S_1269 or ndp:E2C04_14660.

Subsystem: Arginine and proline metabolism